AGORA2 Salmonella enterica subsp enterica serovar Agona str 57 A 08: Aminobenzoate degradation
Organism: Salmonella enterica subsp enterica serovar Agona str 57 A 08
9 reactions and 12 genes.

reaction | equation | compartment | EC | gene rule | PMID
4 Hydroxybenzaldehyde NADP oxidoreductase | 4-Hydroxybenzaldehyde (iJN746) + Water + Nicotinamide adenine dinucleotide phosphate -> 4-hydroxybenzoate + 2 proton + Nicotinamide adenine dinucleotide phosphate - reduced | cytosol | - | WP_006891634.1 | -
4 hydroxybenzoate carboxy lyase phenol forming | 4-hydroxybenzoate + proton <-> Carbon dioxide + Phenol | cytosol | - | SA57_RS01250 | -
Aryl dialkyl phosphate hydrolase | Aryl dialkyl phosphate + Water <-> Dialkyl phosphate + proton + Phenol | cytosol | - | SA57_RS12235 or WP_006893336.1 | -
4-Nitrophenyl phosphate phosphohydrolase | 4-nitrophenyl phosphate(2-) + Water -> proton + hydrogenphosphate + 4-Hydroxynitrobenzene, p-Nitrophenol | cytosol | 3.1.3.1, 3.1.3.2, 3.1.3.41 | (WP_000217910.1 or WP_006890897.1) or WP_006891369.1 | -
ATP:anthranilate N-adenylyltransferase | anthranilate + ATP <-> N-Adenylylanthranilate + Diphosphate | cytosol | - | SA57_RS02560 | -
4-aminobenzoate,NADPH:oxygen oxidoreductase (1-hydroxylating, decarboxylating) | 4-Aminobenzoate + 2 proton + Nicotinamide adenine dinucleotide phosphate - reduced + O2 -> 4-Aminophenol + Carbon dioxide + Water + Nicotinamide adenine dinucleotide phosphate | cytosol | - | SA57_RS06100 | -
4-aminobenzoate,NADH:oxygen oxidoreductase (1-hydroxylating, decarboxylating) | 4-Aminobenzoate + 2 proton + Nicotinamide adenine dinucleotide - reduced + O2 -> 4-Aminophenol + Carbon dioxide + Water + Nicotinamide adenine dinucleotide | cytosol | - | SA57_RS06100 | -
Acylamide aminohydrolase | Benzamide + Water -> benzoate + Ammonium | cytosol | 3.5.1.4 | SA57_RS20345 | -
Dihydrophloroglucinol hydrolase | Dihydrophloroglucinol + Water <-> 3-Hydroxy-5-oxohexanoate + proton | cytosol | - | WP_001098923.1 or SA57_RS21625 | -